One subsystem of 35814.53 (emmamglass/ProbioticsAndWomensHealth), a genome-scale metabolic model of Bordetella holmesii: 23 reactions and 33 genes.
The model file names no subsystems; reactions are grouped by the subsystem or pathway that their identifiers have in BiGG, VMH, KEGG or MetaCyc, so a group may be only a fragment of its pathway.
Identifiers like bho:D560_3708 are KEGG genes, often of other species, which seem to stand in for this genome's matching genes.

- 4-Carboxymuconolactone + H+ → 3-oxoadipate-enol-lactone + CO2 in the cytosol. 4-Carboxymuconolactone carboxy-lyase (EC 4.1.1.44), encoded by bho:D560_3708 or bho:D560_0541 or gsu:GSU1313 or bho:D560_3894 or bhm:D558_1657.
- 3-oxoadipate-enol-lactone + H2O ⇌ 3-Oxoadipate + H+ in the cytosol. 4-Carboxymethylbut-3-en-4-olide enol-lactonohydrolase (EC 3.1.1.24), encoded by psuu:Psuf_056080 or gah:GAH_00654 or bic:LMTR13_34540 or bhm:D558_1055.
- Succinyl-CoA + 3-Oxoadipate ⇌ Succinate + 3-Oxoadipyl-CoA in the cytosol. Succinyl-CoA:3-oxoadipate CoA-transferase (EC 2.8.3.6), encoded by bho:D560_1076.
- NADP + 3-Oxoadipate ⇌ NADPH + H+ + Maleylacetate in the cytosol. 3-oxoadipate:NADP+ oxidoreductase (EC 1.3.1.32), encoded by bho:D560_0365.
- 3-Oxoadipate + NAD ⇌ Maleylacetate + NADH + H+ in the cytosol. 3-oxoadipate:NAD+ oxidoreductase (EC 1.3.1.32), encoded by bho:D560_0365.
- 2-Pyrone-4,6-dicarboxylate + H2O ⇌ 4-Carboxy-2-hydroxyhexa-2,4-dienedioate + H+ in the cytosol. 2-Pyrone-4,6-dicarboxylate lactonohydrolase (EC 3.1.1.57), encoded by bho:D560_0873 or bhm:D558_3685 or bfz:BAU07_04035 or boh:AKI39_12615.
- 4-Oxalomesaconate ⇌ 4-Carboxy-2-hydroxyhexa-2,4-dienedioate in the cytosol. rxn07630 (EC 5.3.3.10), encoded by bho:D560_0871.
- 3-Hydroxypimelyl-CoA + NAD ⇌ 3-Ketopimelyl-CoA + NADH + H+ in the cytosol. 3-hydroxypimeloyl-CoA:NAD+ oxidoreductase (EC 1.1.1.259), encoded by bhm:D558_2788 or bho:D560_2810.
- CoA + 3-Ketopimelyl-CoA ⇌ Glutaryl-CoA + Acetyl-CoA in the cytosol. dicarboxylate 3oxoacyl-coa thiolase (c7:0) (EC 2.3.1.-), encoded by bho:D560_2807 or bho:D560_2722.
- NADH + O2 + H+ + Benzoate → cis-1,2-dihydroxybenzoate + NAD in the cytosol. benzoate 1,2-dioxygenase (EC 1.14.12.10), encoded by hoh:Hoch_5279.
- cis-1,2-dihydroxybenzoate + NAD → NADH + CO2 + Catechol in the cytosol. (1R,6S)-1,6-Dihydroxycyclohexa-2,4-Diene-1-Carboxylate:Nad+ Oxidoreductase (Decarboxylating) (EC 1.3.1.25), encoded by bho:D560_1121.
- Catechol + O2 → cis,cis-Muconate + 2 H+ in the cytosol. Catechol:oxygen 1,2-oxidoreductase(decyclizing) (EC 1.13.11.1), encoded by bho:D560_1119.
- cis,cis-Muconate + H+ ⇌ (+)-Muconolactone in the cytosol. 2,5-Dihydro-5-oxofuran-2-acetate lyase (decyclizing) (EC 5.5.1.1), encoded by bho:D560_1118.
- (+)-Muconolactone → 3-oxoadipate-enol-lactone in the cytosol. (S)-5-oxo-2,5-dihydrofuran-2-acetate delta3-delat2-isomerase (EC 5.3.3.4), encoded by bho:D560_1075.
- O2 + Catechol → 2-Hydroxymuconic semialdehyde + H+ in the cytosol. Catechol:oxygen 2,3-oxidoreductase(decyclizing) (EC 1.13.11.2), encoded by bhm:D558_0150.
- NADPH + O2 + H+ + Benzoate → NADP + cis-1,2-dihydroxybenzoate in the cytosol. rxn03898 (EC 1.14.12.10), encoded by hoh:Hoch_5279.
- NADPH + H+ + Acetoacetyl-CoA ⇌ NADP + (S)-3-Hydroxybutyryl-CoA in the cytosol. (S)-3-Hydroxybutanoyl-CoA:NADP+ oxidoreductase (EC 1.1.1.157), encoded by bho:D560_2802 or bho:D560_1080 or bho:D560_1781.
- Parapyruvate ⇌ 2 Pyruvate in the cytosol. 4-Hydroxy-4-Methyl-2-Oxoglutarate Pyruvate-Lyase (Pyruvate-Forming) (EC 4.1.3.17), encoded by bho:D560_0869.
- 4-Carboxy-4-hydroxy-2-oxoadipate ⇌ Pyruvate + Oxaloacetate in the cytosol. 4-Carboxy-4-Hydroxy-2-Oxoadipate Oxaloacetate-Lyase (Pyruvate-Forming) (EC 4.1.3.17), encoded by bho:D560_0869.
- ATP + CoA + Benzoate → PPi + AMP + H+ + Benzoyl-CoA in the cytosol. Benzoate:CoA ligase (AMP-forming) (EC 6.2.1.25), encoded by bpdz:BBN53_02645.
- 4-Carboxy-4-hydroxy-2-oxoadipate ⇌ 4-Oxalomesaconate + H2O in the cytosol. 2-Hydroxy-4-oxobutane-1,2,4-tricarboxylate 2,3-hydro-lyase (EC 4.2.1.83), encoded by bhm:D558_0856.
- 3-Sulfocatechol + H2O + O2 → 2 H+ + Sulfite + 2-Hydroxymuconate in the cytosol. 2,3-dihydroxybenzenesulfonate 2,3-dioxygenase (EC 1.13.11.2), encoded by bhm:D558_0150.
- 2-Hydroxymuconate ⇌ 4-Oxalocrotonate in the cytosol. 4-oxalocrotonate tautomerase (EC 5.3.2.-, 5.3.2.6), encoded by bpdz:BBN53_05060.

Subsystem: Benzoate degradation